Cell Envelope Biosynthesis in Limosilactobacillus reuteri
Subsystem of Lreu_100_23 (Lactobacillus_reuteri_MM41A_GEM), a genome-scale metabolic model of Limosilactobacillus reuteri. It holds 67 reactions and 38 genes.
The model file names no subsystems; reactions are grouped by the subsystem or pathway that their identifiers have in BiGG, VMH, KEGG or MetaCyc, so a group may be only a fragment of its pathway.

1. 3-hydroxyacyl-[acyl-carrier-protein] dehydratase (n-C10:0) (3HAD100), EC 2.3.1.-, 2.3.1.85, 2.3.1.86, 4.2.1.58, 4.2.1.59, 4.2.1.60, 4.2.1.61
   (R)-3-Hydroxydecanoyl-[acyl-carrier protein] → H2O + Trans-Dec-2-enoyl-[acyl-carrier protein]  (cytosol)
   Genes: b0954_missing or LREU23DRAFT_RS00510

2. Enoyl-[acyl-carrier-protein] reductase (NADH) (n-C10:0) (EAR100x), EC 2.3.1.-
   H+ + NADH + Trans-Dec-2-enoyl-[acyl-carrier protein] → Decanoyl-ACP (n-C10:0ACP) + NAD+  (cytosol)
   Genes: LREU23DRAFT_RS00560

3. Enoyl-[acyl-carrier-protein] reductase (NADPH) (n-C10:0) (EAR100y), EC 2.3.1.86
   H+ + NADPH + Trans-Dec-2-enoyl-[acyl-carrier protein] → Decanoyl-ACP (n-C10:0ACP) + NADP+  (cytosol)
   Genes: LREU23DRAFT_RS00560

4. 3-hydroxyacyl-[acyl-carrier-protein] dehydratase (n-C12:0) (3HAD120), EC 2.3.1.-, 2.3.1.85, 2.3.1.86, 4.2.1.58, 4.2.1.59, 4.2.1.60, 4.2.1.61
   (R)-3-Hydroxydodecanoyl-[acyl-carrier protein] → H2O + Trans-Dodec-2-enoyl-[acyl-carrier protein]  (cytosol)
   Genes: LREU23DRAFT_RS00510 or b0954_missing

5. Enoyl-[acyl-carrier-protein] reductase (NADH) (n-C12:0) (EAR120x), EC 2.3.1.-
   H+ + NADH + Trans-Dodec-2-enoyl-[acyl-carrier protein] → Dodecanoyl-ACP (n-C12:0ACP) + NAD+  (cytosol)
   Genes: LREU23DRAFT_RS00560

6. fatty-acyl-ACP hydrolase (FA120ACPHi), EC 3.1.2.21
   Dodecanoyl-ACP (n-C12:0ACP) + H2O ⇌ Acyl carrier protein + Dodecanoate + H+  (cytosol)
   Genes: LREU23DRAFT_RS09285

7. fatty-acyl-ACP hydrolase (FA140ACPHi), EC 3.1.2.14
   H2O + Myristoyl-ACP (n-C14:0ACP) ⇌ Acyl carrier protein + H+ + tetradecanoate  (cytosol)
   Genes: LREU23DRAFT_RS09285

8. fatty-acyl-ACP hydrolase (FA141ACPHi), EC 3.1.2.14
   H2O + Cis-tetradec-7-enoyl-[acyl-carrier protein] (n-C14:1) ⇌ Acyl carrier protein + H+ + tetradecenoate (n-C14:1)  (cytosol)
   Genes: LREU23DRAFT_RS09285

9. fatty-acyl-ACP hydrolase (FA160ACPHi), EC 3.1.2.14
   H2O + Palmitoyl-ACP (n-C16:0ACP) ⇌ Acyl carrier protein + H+ + Hexadecanoate (n-C16:0)  (cytosol)
   Genes: LREU23DRAFT_RS09285

10. fatty-acyl-ACP hydrolase (FA161ACPHi), EC 3.1.2.14
   H2O + Hexadecanoyl acyl carrier protein ⇌ Acyl carrier protein + H+ + hexadecenoate (n-C16:1)  (cytosol)
   Genes: LREU23DRAFT_RS09285

11. Enoyl-[acyl-carrier-protein] reductase (NADPH) (n-C12:0) (EAR120y), EC 2.3.1.86
   H+ + NADPH + Trans-Dodec-2-enoyl-[acyl-carrier protein] → Dodecanoyl-ACP (n-C12:0ACP) + NADP+  (cytosol)
   Genes: LREU23DRAFT_RS00560

12. 3-hydroxyacyl-[acyl-carrier-protein] dehydratase (n-C12:1) (3HAD121), EC 4.2.1.61
   (R)-3-hydroxy-cis-dodec-5-enoyl-[acyl-carrier protein] → H2O + Trans-3-cis-5-dodecenoyl-[acyl-carrier protein]  (cytosol)
   Genes: b0954_missing or LREU23DRAFT_RS00510

13. Enoyl-[acyl-carrier-protein] reductase (NADH) (n-C12:1) (EAR121x), EC 1.3.1.9
   H+ + NADH + Trans-3-cis-5-dodecenoyl-[acyl-carrier protein] → Cis-dodec-5-enoyl-[acyl-carrier protein] (n-C12:1) + NAD+  (cytosol)
   Genes: LREU23DRAFT_RS00560

14. Enoyl-[acyl-carrier-protein] reductase (NADPH) (n-C12:1) (EAR121y), EC 1.3.1.10
   H+ + NADPH + Trans-3-cis-5-dodecenoyl-[acyl-carrier protein] → Cis-dodec-5-enoyl-[acyl-carrier protein] (n-C12:1) + NADP+  (cytosol)
   Genes: LREU23DRAFT_RS00560

15. 3-hydroxyacyl-[acyl-carrier-protein] dehydratase (n-C14:0) (3HAD140), EC 2.3.1.-, 2.3.1.85, 2.3.1.86, 4.2.1.59, 4.2.1.61
   (R)-3-Hydroxytetradecanoyl-[acyl-carrier protein] → H2O + Trans-Tetradec-2-enoyl-[acyl-carrier protein]  (cytosol)
   Genes: b0954_missing or LREU23DRAFT_RS00510

16. Enoyl-[acyl-carrier-protein] reductase (NADH) (n-C14:0) (EAR140x), EC 2.3.1.-
   H+ + NADH + Trans-Tetradec-2-enoyl-[acyl-carrier protein] → Myristoyl-ACP (n-C14:0ACP) + NAD+  (cytosol)
   Genes: LREU23DRAFT_RS00560

17. Enoyl-[acyl-carrier-protein] reductase (NADPH) (n-C14:0) (EAR140y), EC 2.3.1.86
   H+ + NADPH + Trans-Tetradec-2-enoyl-[acyl-carrier protein] → Myristoyl-ACP (n-C14:0ACP) + NADP+  (cytosol)
   Genes: LREU23DRAFT_RS00560

18. 3-hydroxyacyl-[acyl-carrier-protein] dehydratase (n-C14:1) (3HAD141), EC 4.2.1.61
   (R)-3-hydroxy-cis-myristol-7-eoyl-[acyl-carrier protein] → H2O + Trans-3-cis-7-myristoleoyl-[acyl-carrier protein]  (cytosol)
   Genes: b0954_missing or LREU23DRAFT_RS00510

19. Enoyl-[acyl-carrier-protein] reductase (NADH) (n-C14:1) (EAR141x), EC 1.3.1.9
   H+ + NADH + Trans-3-cis-7-myristoleoyl-[acyl-carrier protein] → NAD+ + Cis-tetradec-7-enoyl-[acyl-carrier protein] (n-C14:1)  (cytosol)
   Genes: LREU23DRAFT_RS00560

20. Enoyl-[acyl-carrier-protein] reductase (NADPH) (n-C14:1) (EAR141y), EC 1.3.1.10
   H+ + NADPH + Trans-3-cis-7-myristoleoyl-[acyl-carrier protein] → NADP+ + Cis-tetradec-7-enoyl-[acyl-carrier protein] (n-C14:1)  (cytosol)
   Genes: LREU23DRAFT_RS00560

21. 3-hydroxyacyl-[acyl-carrier-protein] dehydratase (n-C16:0) (3HAD160), EC 2.3.1.-, 2.3.1.85, 2.3.1.86, 4.2.1.59, 4.2.1.61
   R-3-hydroxypalmitoyl-[acyl-carrier protein] → H2O + Trans-Hexadec-2-enoyl-[acyl-carrier protein]  (cytosol)
   Genes: b0954_missing or LREU23DRAFT_RS00510

22. Enoyl-[acyl-carrier-protein] reductase (NADH) (n-C16:0) (EAR160x), EC 1.3.1.9
   H+ + NADH + Trans-Hexadec-2-enoyl-[acyl-carrier protein] → NAD+ + Palmitoyl-ACP (n-C16:0ACP)  (cytosol)
   Genes: LREU23DRAFT_RS00560

23. Enoyl-[acyl-carrier-protein] reductase (NADPH) (n-C16:0) (EAR160y), EC 1.3.1.10
   H+ + NADPH + Trans-Hexadec-2-enoyl-[acyl-carrier protein] → NADP+ + Palmitoyl-ACP (n-C16:0ACP)  (cytosol)
   Genes: LREU23DRAFT_RS00560

24. 3-hydroxyacyl-[acyl-carrier-protein] dehydratase (n-C16:1) (3HAD161), EC 4.2.1.61
   (R)-3-hydroxy-cis-palm-9-eoyl-[acyl-carrier protein] → H2O + Trans-3-cis-9-palmitoleoyl-[acyl-carrier protein]  (cytosol)
   Genes: b0954_missing or LREU23DRAFT_RS00510

25. Enoyl-[acyl-carrier-protein] reductase (NADH) (n-C16:1) (EAR161x), EC 1.3.1.9
   H+ + NADH + Trans-3-cis-9-palmitoleoyl-[acyl-carrier protein] → Hexadecanoyl acyl carrier protein + NAD+  (cytosol)
   Genes: LREU23DRAFT_RS00560

26. Enoyl-[acyl-carrier-protein] reductase (NADPH) (n-C16:1) (EAR161y), EC 1.3.1.10
   H+ + NADPH + Trans-3-cis-9-palmitoleoyl-[acyl-carrier protein] → Hexadecanoyl acyl carrier protein + NADP+  (cytosol)
   Genes: LREU23DRAFT_RS00560

27. 3-hydroxyacyl-[acyl-carrier-protein] dehydratase (n-C18:0) (3HAD180), EC 2.3.1.-, 4.2.1.-, 4.2.1.61
   (R)-3-Hydroxyoctadecanoyl-[acyl-carrier protein] → H2O + Trans-octadec-2-enoyl-[acyl-carrier protein]  (cytosol)
   Genes: b0954_missing or LREU23DRAFT_RS00510

28. Enoyl-[acyl-carrier-protein] reductase (NADH) (n-C18:0) (EAR180x), EC 1.3.1.9
   H+ + NADH + Trans-octadec-2-enoyl-[acyl-carrier protein] → NAD+ + Octadecanoyl-ACP (n-C18:0ACP)  (cytosol)
   Genes: LREU23DRAFT_RS00560

29. Enoyl-[acyl-carrier-protein] reductase (NADPH) (n-C18:0) (EAR180y), EC 1.3.1.10
   H+ + NADPH + Trans-octadec-2-enoyl-[acyl-carrier protein] → NADP+ + Octadecanoyl-ACP (n-C18:0ACP)  (cytosol)
   Genes: LREU23DRAFT_RS00560

30. 3-hydroxyacyl-[acyl-carrier-protein] dehydratase (n-C18:1) (3HAD181), EC 4.2.1.61
   (R)-3-hydroxy-cis-vacc-11-enoyl-[acyl-carrier protein] → H2O + Trans-3-cis-11-vacceoyl-[acyl-carrier protein]  (cytosol)
   Genes: b0954_missing or LREU23DRAFT_RS00510

31. Enoyl-[acyl-carrier-protein] reductase (NADH) (n-C18:1) (EAR181x), EC 1.3.1.9
   H+ + NADH + Trans-3-cis-11-vacceoyl-[acyl-carrier protein] → NAD+ + Cis Octadec 2 enoyl acyl carrier protein  (cytosol)
   Genes: LREU23DRAFT_RS00560

32. Enoyl-[acyl-carrier-protein] reductase (NADPH) (n-C18:1) (EAR181y), EC 1.3.1.10
   H+ + NADPH + Trans-3-cis-11-vacceoyl-[acyl-carrier protein] → NADP+ + Cis Octadec 2 enoyl acyl carrier protein  (cytosol)
   Genes: LREU23DRAFT_RS00560

33. 3-hydroxyacyl-[acyl-carrier-protein] dehydratase (n-C4:0) (3HAD40), EC 4.2.1.58
   (3R)-3-Hydroxyacyl-[acyl-carrier protein] → But 2 enoyl acyl carrier protein + H2O  (cytosol)
   Genes: b0954_missing or LREU23DRAFT_RS00510

34. Enoyl-[acyl-carrier-protein] reductase (NADH) (n-C4:0) (EAR40x), EC 2.3.1.-
   But 2 enoyl acyl carrier protein + H+ + NADH → Butyryl acyl carrier protein + NAD+  (cytosol)
   Genes: LREU23DRAFT_RS00560

35. Enoyl-[acyl-carrier-protein] reductase (NADPH) (n-C4:0) (EAR40y), EC 2.3.1.86
   But 2 enoyl acyl carrier protein + H+ + NADPH → Butyryl acyl carrier protein + NADP+  (cytosol)
   Genes: LREU23DRAFT_RS00560

36. 3-hydroxyacyl-[acyl-carrier-protein] dehydratase (n-C6:0) (3HAD60), EC 2.3.1.-, 2.3.1.85, 2.3.1.86, 4.2.1.58, 4.2.1.59
   (R)-3-Hydroxyhexanoyl-[acyl-carrier protein] → H2O + Trans-Hex-2-enoyl-[acyl-carrier protein]  (cytosol)
   Genes: b0954_missing or LREU23DRAFT_RS00510

37. Enoyl-[acyl-carrier-protein] reductase (NADH) (n-C6:0) (EAR60x), EC 2.3.1.-
   H+ + NADH + Trans-Hex-2-enoyl-[acyl-carrier protein] → Hexanoyl acyl carrier protein + NAD+  (cytosol)
   Genes: LREU23DRAFT_RS00560

38. Enoyl-[acyl-carrier-protein] reductase (NADPH) (n-C6:0) (EAR60y), EC 2.3.1.86
   H+ + NADPH + Trans-Hex-2-enoyl-[acyl-carrier protein] → Hexanoyl acyl carrier protein + NADP+  (cytosol)
   Genes: LREU23DRAFT_RS00560

39. 3-hydroxyacyl-[acyl-carrier-protein] dehydratase (n-C8:0) (3HAD80), EC 2.3.1.-, 2.3.1.85, 2.3.1.86, 4.2.1.58, 4.2.1.59, 4.2.1.61
   (R)-3-Hydroxyoctanoyl-[acyl-carrier protein] → H2O + Trans-Oct-2-enoyl-[acyl-carrier protein]  (cytosol)
   Genes: b0954_missing or LREU23DRAFT_RS00510

40. Enoyl-[acyl-carrier-protein] reductase (NADH) (n-C8:0) (EAR80x), EC 2.3.1.-
   H+ + NADH + Trans-Oct-2-enoyl-[acyl-carrier protein] → NAD+ + Octanoyl acyl carrier protein  (cytosol)
   Genes: LREU23DRAFT_RS00560

41. Enoyl-[acyl-carrier-protein] reductase (NADPH) (n-C8:0) (EAR80y), EC 2.3.1.86
   H+ + NADPH + Trans-Oct-2-enoyl-[acyl-carrier protein] → NADP+ + Octanoyl acyl carrier protein  (cytosol)
   Genes: LREU23DRAFT_RS00560

42. D-alanine-D-alanine ligase (reversible) (ALAALAr), EC 6.3.2.4
   2 D-Alanine + ATP ⇌ ADP + D-Alanyl-D-alanine + H+ + Phosphate  (cytosol)
   Genes: LREU23DRAFT_RS10065 or b0092_missing

43. UDP-N-acetylmuramoyl-L-alanyl-D-glutamyl-meso-2,6-diaminopimeloyl-D-alanyl-D-alanine synthetase (UGMDDS), EC 6.3.2.10
   D-Alanyl-D-alanine + ATP + UDP-N-acetylmuramoyl-L-alanyl-D-gamma-glutamyl-meso-2,6-diaminopimelate → ADP + H+ + Phosphate + UDP-N-acetylmuramoyl-L-alanyl-D-glutamyl-meso-2,6-diaminopimeloyl-D-alanyl-D-alanine  (cytosol)
   Genes: LREU23DRAFT_RS06870

44. Phospho-N-acetylmuramoyl-pentapeptide-transferase (meso-2,6-diaminopimelate) (PAPPT3), EC 2.7.8.13
   Undecaprenyl phosphate + UDP-N-acetylmuramoyl-L-alanyl-D-glutamyl-meso-2,6-diaminopimeloyl-D-alanyl-D-alanine → Undecaprenyl-diphospho-N-acetylmuramoyl-L-alanyl-D-glutamyl-meso-2,6-diaminopimeloyl-D-alanyl-D-alanine + UMP  (cytosol)
   Genes: LREU23DRAFT_RS10605

45. UDP-N-acetylglucosamine-N-acetylmuramyl-(pentapeptide)pyrophosphoryl-undecaprenol N-acetylglucosamine transferase (UAGPT3), EC 2.4.1.227
   UDP-N-acetyl-D-glucosamine + Undecaprenyl-diphospho-N-acetylmuramoyl-L-alanyl-D-glutamyl-meso-2,6-diaminopimeloyl-D-alanyl-D-alanine → H+ + Undecaprenyl-diphospho-N-acetylmuramoyl-(N-acetylglucosamine)-L-ala-D-glu-meso-2,6-diaminopimeloyl-D-ala-D-ala + UDP  (cytosol)
   Genes: LREU23DRAFT_RS10615

46. Undecaprenyl-phosphate glucose phosphotransferase (UDPGPT)
   Undecaprenyl phosphate + UDPglucose ⇌ Undecaprenol-diphosphate-glucose + UMP  (cytosol)
   Genes: LREU23DRAFT_RS00070

47. Glucosamine-1-phosphate N-acetyltransferase (G1PACT), EC 2.3.1.157, 2.3.1.4
   Acetyl-CoA + D-Glucosamine 1-phosphate → N-Acetyl-D-glucosamine 1-phosphate + CoA + H+  (cytosol)
   Genes: LREU23DRAFT_RS06760

48. UDP-N-acetylglucosamine diphosphorylase (UAGDP), EC 2.7.7.23
   N-Acetyl-D-glucosamine 1-phosphate + H+ + UTP → Diphosphate + UDP-N-acetyl-D-glucosamine  (cytosol)
   Genes: LREU23DRAFT_RS06760

49. UDP-N-acetylglucosamine 2-epimerase (UAG2E), EC 5.1.3.14
   UDP-N-acetyl-D-glucosamine ⇌ UDP-N-acetyl-D-mannosamine  (cytosol)
   Genes: LREU23DRAFT_RS09170 or LREU23DRAFT_RS02840

50. UDP-N-acetylglucosamine 1-carboxyvinyltransferase (UAGCVT), EC 2.5.1.7
   Phosphoenolpyruvate + UDP-N-acetyl-D-glucosamine → Phosphate + UDP-N-acetyl-3-O-(1-carboxyvinyl)-D-glucosamine  (cytosol)
   Genes: LREU23DRAFT_RS10040 or LREU23DRAFT_RS06815

51. UDP-N-acetylenolpyruvoylglucosamine reductase (UAPGR), EC 1.3.1.98
   H+ + NADPH + UDP-N-acetyl-3-O-(1-carboxyvinyl)-D-glucosamine → NADP+ + UDP-N-acetylmuramate  (cytosol)
   Genes: LREU23DRAFT_RS09670

52. UDP-N-acetylmuramoyl-L-alanine synthetase (UAMAS), EC 6.3.2.8
   L-Alanine + ATP + UDP-N-acetylmuramate → ADP + H+ + Phosphate + UDP-N-acetylmuramoyl-L-alanine  (cytosol)
   Genes: LREU23DRAFT_RS01830

53. UDP-N-acetylmuramoyl-L-alanyl-D-glutamate synthetase (UAMAGS), EC 6.3.2.9
   ATP + D-Glutamate + UDP-N-acetylmuramoyl-L-alanine → ADP + H+ + Phosphate + UDP-N-acetylmuramoyl-L-alanyl-D-glutamate  (cytosol)
   Genes: LREU23DRAFT_RS10610

54. UDP-N-acetylmuramoyl-L-alanyl-D-glutamyl-meso-2,6-diaminopimelate synthetase (UAAGDS), EC 6.3.2.13
   Meso-2,6-Diaminoheptanedioate + ATP + UDP-N-acetylmuramoyl-L-alanyl-D-glutamate → ADP + H+ + Phosphate + UDP-N-acetylmuramoyl-L-alanyl-D-gamma-glutamyl-meso-2,6-diaminopimelate  (cytosol)
   Genes: LREU23DRAFT_RS05545 or LREU23DRAFT_RS09940

55. Glucose 1 phosphate thymidylyltransferase (G1PTMT)
   DTTP + D-Glucose 1-phosphate + H+ → DTDPglucose + Diphosphate  (cytosol)
   Genes: LREU23DRAFT_RS00075 or LREU23DRAFT_RS02730

56. DTDPglucose 4,6-dehydratase (TDPGDH), EC 4.2.1.46
   DTDPglucose → DTDP-4-dehydro-6-deoxy-D-glucose + H2O  (cytosol)
   Genes: LREU23DRAFT_RS00085 or b2041_missing

57. DTDP-4-dehydrorhamnose 3,5-epimerase (TDPDRE), EC 5.1.3.13
   DTDP-4-dehydro-6-deoxy-D-glucose → DTDP-4-dehydro-6-deoxy-L-mannose  (cytosol)
   Genes: LREU23DRAFT_RS00080

58. DTDP 4 dehydrorhamnose reductase (TDPDRR), EC 1.1.1.133
   DTDP 6 deoxy L mannose + NADP+ ⇌ DTDP-4-dehydro-6-deoxy-L-mannose + H+ + NADPH  (cytosol)
   Genes: LREU23DRAFT_RS00120

59. Glucose-1-phosphate thymidylyltransferase (G1PTT), EC 2.7.7.24
   DTTP + D-Glucose 1-phosphate + H+ → DTDPglucose + Diphosphate  (cytosol)
   Genes: LREU23DRAFT_RS02675 or b3789_missing

60. UTP-glucose-1-phosphate uridylyltransferase (irreversible) (GALUi), EC 2.7.7.64, 2.7.7.9
   D-Glucose 1-phosphate + H+ + UTP ⇌ Diphosphate + UDPglucose  (cytosol)
   Genes: LREU23DRAFT_RS09470

61. Glutamine-fructose-6-phosphate transaminase (GF6PTA), EC 2.6.1.16
   D-Fructose 6-phosphate + L-Glutamine → D-Glucosamine 6-phosphate + L-Glutamate  (cytosol)
   Genes: LREU23DRAFT_RS09705

62. Phosphoglucosamine mutase (PGAMT), EC 5.4.2.10
   D-Glucosamine 1-phosphate ⇌ D-Glucosamine 6-phosphate  (cytosol)
   Genes: LREU23DRAFT_RS09700

63. Glutamate racemase (GLUR), EC 5.1.1.3
   D-Glutamate ⇌ L-Glutamate  (cytosol)
   Genes: LREU23DRAFT_RS10410

64. Myo-inositol 1-phosphatase (MI1PP), EC 3.1.3.25
   H2O + 1D-myo-Inositol 1-phosphate → Myo-Inositol + Phosphate  (cytosol)
   Genes: LREU23DRAFT_RS10830 or LREU23DRAFT_RS02060

65. Undecaprenyl-diphosphatase (UDCPDP)
   H2O + Undecaprenyl diphosphate → H+ + Phosphate + Undecaprenyl phosphate  (cytosol)

66. UDPgalactopyranose mutase (UDPGALM), EC 5.4.99.9
   UDPgalactose → UDP-D-galacto-1,4-furanose  (cytosol)
   Genes: (LREU23DRAFT_RS02745 or LREU23DRAFT_RS00115) or (LREU23DRAFT_RS02745 or lp_1219_missing)

67. ?-D-xyloside xylohydrolase (XYHDL)
   H2O + Isoprimeverose → D-Glucose + D-Xylose  (cytosol)
   Genes: LREU23DRAFT_RS00310